Biosynthesis of amino acids - Pectobacterium polaris
KEGG pathway ppoa01230
Organism: Pectobacterium polaris (Prokaryotes > Bacteria > Enterobacteria > Pectobacterium)
Projected from a reference pathway through KEGG orthologs, so not all of it need apply to this organism.
Only part of this genome's gene assignments is listed here.
Class: Pathway map

Valine/isoleucine biosynthesis, pyruvate => valine / 2-oxobutanoate => isoleucine (module M00019, complete in this genome):
(1) Pyruvate => (S)-2-Acetolactate. (S)-2-Acetolactate + CO2 <=> 2 Pyruvate (R00226, EC 2.2.1.6). Catalysed by acetolactate synthase I/II/III large subunit: BJK05_13060, BJK05_13165, BJK05_15150, BJK05_19165, BJK05_20140; acetolactate synthase I/III small subunit: BJK05_13055, BJK05_13170; acetolactate synthase II small subunit: BJK05_15145.
(2) (S)-2-Acetolactate <=> 3-Hydroxy-3-methyl-2-oxobutanoic acid (R05071, EC 1.1.1.86). Catalysed by ketol-acid reductoisomerase: BJK05_15090.
(3) 3-Hydroxy-3-methyl-2-oxobutanoic acid => (R)-2,3-Dihydroxy-3-methylbutanoate. (R)-2,3-Dihydroxy-3-methylbutanoate + NADP+ <=> 3-Hydroxy-3-methyl-2-oxobutanoic acid + NADPH + H+ (R04440, EC 1.1.1.86). Catalysed by ketol-acid reductoisomerase: BJK05_15090.
Alternative to steps 2-3: (S)-2-Acetolactate => (R)-2,3-Dihydroxy-3-methylbutanoate. (R)-2,3-Dihydroxy-3-methylbutanoate + NADP+ <=> (S)-2-Acetolactate + NADPH + H+ (R04439, EC 1.1.1.86). Catalysed by ketol-acid reductoisomerase: BJK05_15090.
(4) (R)-2,3-Dihydroxy-3-methylbutanoate => 3-Methyl-2-oxobutanoic acid. (R)-2,3-Dihydroxy-3-methylbutanoate <=> 3-Methyl-2-oxobutanoic acid + H2O (R04441, EC 4.2.1.9). Catalysed by dihydroxy-acid dehydratase: BJK05_15135.
(5) 3-Methyl-2-oxobutanoic acid <=> L-Valine. L-Valine + 2-Oxoglutarate <=> 3-Methyl-2-oxobutanoic acid + L-Glutamate (R01214, EC 2.6.1.42). Catalysed by branched-chain amino acid aminotransferase: BJK05_08690, BJK05_15140.
(6) New starting compound: 2-Oxobutanoate => (S)-2-Aceto-2-hydroxybutanoate. Pyruvate + 2-Oxobutanoate <=> (S)-2-Aceto-2-hydroxybutanoate + CO2 (R08648, EC 2.2.1.6). Catalysed by acetolactate synthase I/II/III large subunit: BJK05_13060, BJK05_13165, BJK05_15150, BJK05_19165, BJK05_20140; acetolactate synthase I/III small subunit: BJK05_13055, BJK05_13170; acetolactate synthase II small subunit: BJK05_15145.
(7) (S)-2-Aceto-2-hydroxybutanoate <=> (R)-3-Hydroxy-3-methyl-2-oxopentanoate (R05069, EC 1.1.1.86). Catalysed by ketol-acid reductoisomerase: BJK05_15090.
(8) (R)-3-Hydroxy-3-methyl-2-oxopentanoate => (R)-2,3-Dihydroxy-3-methylpentanoate. (R)-2,3-Dihydroxy-3-methylpentanoate + NADP+ <=> (R)-3-Hydroxy-3-methyl-2-oxopentanoate + NADPH + H+ (R05068, EC 1.1.1.86). Catalysed by ketol-acid reductoisomerase: BJK05_15090.
(9) (R)-2,3-Dihydroxy-3-methylpentanoate => (S)-3-Methyl-2-oxopentanoic acid. (R)-2,3-Dihydroxy-3-methylpentanoate <=> (S)-3-Methyl-2-oxopentanoic acid + H2O (R05070, EC 4.2.1.9). Catalysed by dihydroxy-acid dehydratase: BJK05_15135.
(10) (S)-3-Methyl-2-oxopentanoic acid <=> L-Isoleucine. L-Isoleucine + 2-Oxoglutarate <=> (S)-3-Methyl-2-oxopentanoic acid + L-Glutamate (R02199, EC 2.6.1.42). Catalysed by branched-chain amino acid aminotransferase: BJK05_08690, BJK05_15140.

Lysine biosynthesis, succinyl-DAP pathway, aspartate => lysine (module M00016, complete in this genome):
(1) L-Aspartate => 4-Phospho-L-aspartate. ATP + L-Aspartate <=> ADP + 4-Phospho-L-aspartate (R00480, EC 2.7.2.4). Catalysed by aspartate kinase: BJK05_13835; bifunctional aspartokinase / homoserine dehydrogenase 1: BJK05_13385; bifunctional aspartokinase / homoserine dehydrogenase 2: BJK05_15300.
(2) 4-Phospho-L-aspartate => L-Aspartate 4-semialdehyde. L-Aspartate 4-semialdehyde + Orthophosphate + NADP+ <=> 4-Phospho-L-aspartate + NADPH + H+ (R02291, EC 1.2.1.11). Catalysed by aspartate-semialdehyde dehydrogenase: BJK05_14725.
(3) L-Aspartate 4-semialdehyde => (2S,4S)-4-Hydroxy-2,3,4,5-tetrahydrodipicolinate. L-Aspartate 4-semialdehyde + Pyruvate <=> (2S,4S)-4-Hydroxy-2,3,4,5-tetrahydrodipicolinate + H2O (R10147, EC 4.3.3.7). Catalysed by 4-hydroxy-tetrahydrodipicolinate synthase: BJK05_00935, BJK05_12710, BJK05_16090, BJK05_21660.
(4) (2S,4S)-4-Hydroxy-2,3,4,5-tetrahydrodipicolinate => 2,3,4,5-Tetrahydrodipicolinate. 2,3,4,5-Tetrahydrodipicolinate + NAD+ + H2O <=> (2S,4S)-4-Hydroxy-2,3,4,5-tetrahydrodipicolinate + NADH + H+ (R04198, EC 1.17.1.8). Catalysed by 4-hydroxy-tetrahydrodipicolinate reductase: BJK05_13290. Alternatively: 2,3,4,5-Tetrahydrodipicolinate + NADP+ + H2O <=> (2S,4S)-4-Hydroxy-2,3,4,5-tetrahydrodipicolinate + NADPH + H+ (R04199, EC 1.17.1.8). Catalysed by 4-hydroxy-tetrahydrodipicolinate reductase: BJK05_13290.
(5) 2,3,4,5-Tetrahydrodipicolinate => N-Succinyl-2-L-amino-6-oxoheptanedioate. Succinyl-CoA + 2,3,4,5-Tetrahydrodipicolinate + H2O <=> CoA + N-Succinyl-2-L-amino-6-oxoheptanedioate (R04365, EC 2.3.1.117). Catalysed by 2,3,4,5-tetrahydropyridine-2,6-dicarboxylate N-succinyltransferase: BJK05_21785.
(6) N-Succinyl-2-L-amino-6-oxoheptanedioate => N-Succinyl-LL-2,6-diaminoheptanedioate. N-Succinyl-LL-2,6-diaminoheptanedioate + 2-Oxoglutarate <=> N-Succinyl-2-L-amino-6-oxoheptanedioate + L-Glutamate (R04475, EC 2.6.1.17). Catalysed by acetylornithine/N-succinyldiaminopimelate aminotransferase: BJK05_14270.
(7) N-Succinyl-LL-2,6-diaminoheptanedioate => LL-2,6-Diaminoheptanedioate. N-Succinyl-LL-2,6-diaminoheptanedioate + H2O <=> Succinate + LL-2,6-Diaminoheptanedioate (R02734, EC 3.5.1.18). Catalysed by succinyl-diaminopimelate desuccinylase: BJK05_00990.
(8) LL-2,6-Diaminoheptanedioate <=> meso-2,6-Diaminoheptanedioate (R02735, EC 5.1.1.7). Catalysed by diaminopimelate epimerase: BJK05_14885.
(9) meso-2,6-Diaminoheptanedioate => L-Lysine. meso-2,6-Diaminoheptanedioate <=> L-Lysine + CO2 (R00451, EC 4.1.1.20). Catalysed by diaminopimelate decarboxylase: BJK05_12345, BJK05_14530.

Methionine biosynthesis, aspartate => homoserine => methionine (module M00017, complete in this genome):
(1) L-Aspartate => 4-Phospho-L-aspartate. Reaction R00480 (BJK05_13835, BJK05_13385, BJK05_15300), as in step 1 of module M00016.
(2) 4-Phospho-L-aspartate => L-Aspartate 4-semialdehyde. Reaction R02291 (BJK05_14725), as in step 2 of module M00016.
(3) L-Aspartate 4-semialdehyde => L-Homoserine. L-Homoserine + NAD+ <=> L-Aspartate 4-semialdehyde + NADH + H+ (R01773, EC 1.1.1.3). Catalysed by bifunctional aspartokinase / homoserine dehydrogenase 1: BJK05_13385; bifunctional aspartokinase / homoserine dehydrogenase 2: BJK05_15300. Alternatively: L-Homoserine + NADP+ <=> L-Aspartate 4-semialdehyde + NADPH + H+ (R01775, EC 1.1.1.3). Catalysed by bifunctional aspartokinase / homoserine dehydrogenase 1: BJK05_13385; bifunctional aspartokinase / homoserine dehydrogenase 2: BJK05_15300.
(4) L-Homoserine => O-Succinyl-L-homoserine. Succinyl-CoA + L-Homoserine <=> CoA + O-Succinyl-L-homoserine (R01777, EC 2.3.1.46). Catalysed by homoserine O-acetyltransferase/O-succinyltransferase: BJK05_18715; homoserine O-succinyltransferase/O-acetyltransferase: BJK05_13885.
(5) O-Succinyl-L-homoserine => L-Cystathionine. O-Succinyl-L-homoserine + L-Cysteine <=> L-Cystathionine + Succinate (R03260, EC 2.5.1.48). Catalysed by cystathionine gamma-synthase: BJK05_15305.
(6) From the product of step 3: L-Homoserine => O-Phospho-L-homoserine. ATP + L-Homoserine <=> ADP + O-Phospho-L-homoserine (R01771, EC 2.7.1.39). Catalysed by homoserine kinase: BJK05_13380.
(7) O-Phospho-L-homoserine => L-Cystathionine. Reaction R13363.
(8) L-Cystathionine => L-Homocysteine. L-Cystathionine + H2O <=> L-Homocysteine + Ammonia + Pyruvate (R01286, EC 4.4.1.13). Catalysed by cysteine-S-conjugate beta-lyase: BJK05_18500.
(9) L-Homocysteine => L-Methionine. 5-Methyltetrahydrofolate + L-Homocysteine <=> Tetrahydrofolate + L-Methionine (R00946, EC 2.1.1.13). Catalysed by 5-methyltetrahydrofolate--homocysteine methyltransferase: BJK05_13860. Alternatively: 5-Methyltetrahydropteroyltri-L-glutamate + L-Homocysteine <=> Tetrahydropteroyltri-L-glutamate + L-Methionine (R04405, EC 2.1.1.14). Catalysed by 5-methyltetrahydropteroyltriglutamate--homocysteine methyltransferase: BJK05_02525, BJK05_17420.

Histidine biosynthesis, PRPP => histidine (module M00026, complete in this genome):
(1) 5-Phospho-alpha-D-ribose 1-diphosphate => 1-(5-Phospho-D-ribosyl)-ATP. 1-(5-Phospho-D-ribosyl)-ATP + Diphosphate <=> ATP + 5-Phospho-alpha-D-ribose 1-diphosphate (R01071, EC 2.4.2.17). Catalysed by ATP phosphoribosyltransferase: BJK05_03730.
(2) 1-(5-Phospho-D-ribosyl)-ATP => Phosphoribosyl-AMP. 1-(5-Phospho-D-ribosyl)-ATP + H2O <=> Phosphoribosyl-AMP + Diphosphate (R04035, EC 3.6.1.31). Catalysed by phosphoribosyl-AMP cyclohydrolase / phosphoribosyl-ATP pyrophosphohydrolase: BJK05_03695.
(3) Phosphoribosyl-AMP => 5-(5-Phospho-D-ribosylaminoformimino)-1-(5-phosphoribosyl)-imidazole-4-carboxamide. Phosphoribosyl-AMP + H2O <=> 5-(5-Phospho-D-ribosylaminoformimino)-1-(5-phosphoribosyl)-imidazole-4-carboxamide (R04037, EC 3.5.4.19). Catalysed by phosphoribosyl-AMP cyclohydrolase / phosphoribosyl-ATP pyrophosphohydrolase: BJK05_03695.
(4) 5-(5-Phospho-D-ribosylaminoformimino)-1-(5-phosphoribosyl)-imidazole-4-carboxamide <=> N-(5'-Phospho-D-1'-ribulosylformimino)-5-amino-1-(5''-phospho-D-ribosyl)-4-imidazolecarboxamide (R04640, EC 5.3.1.16). Catalysed by phosphoribosylformimino-5-aminoimidazole carboxamide ribotide isomerase: BJK05_03705.
(5) N-(5'-Phospho-D-1'-ribulosylformimino)-5-amino-1-(5''-phospho-D-ribosyl)-4-imidazolecarboxamide => D-erythro-1-(Imidazol-4-yl)glycerol 3-phosphate. N-(5'-Phospho-D-1'-ribulosylformimino)-5-amino-1-(5''-phospho-D-ribosyl)-4-imidazolecarboxamide + L-Glutamine <=> D-erythro-1-(Imidazol-4-yl)glycerol 3-phosphate + 1-(5'-Phosphoribosyl)-5-amino-4-imidazolecarboxamide + L-Glutamate (R04558, EC 4.3.2.10). Catalysed by imidazole glycerol-phosphate synthase subunit HisF: BJK05_03700; imidazole glycerol-phosphate synthase subunit HisH: BJK05_03710.
(6) D-erythro-1-(Imidazol-4-yl)glycerol 3-phosphate => 3-(Imidazol-4-yl)-2-oxopropyl phosphate. D-erythro-1-(Imidazol-4-yl)glycerol 3-phosphate <=> 3-(Imidazol-4-yl)-2-oxopropyl phosphate + H2O (R03457, EC 4.2.1.19). Catalysed by imidazoleglycerol-phosphate dehydratase / histidinol-phosphatase: BJK05_03715.
(7) 3-(Imidazol-4-yl)-2-oxopropyl phosphate => L-Histidinol phosphate. L-Histidinol phosphate + 2-Oxoglutarate <=> 3-(Imidazol-4-yl)-2-oxopropyl phosphate + L-Glutamate (R03243, EC 2.6.1.9). Catalysed by histidinol-phosphate aminotransferase: BJK05_03720, BJK05_05270.
(8) L-Histidinol phosphate => L-Histidinol. L-Histidinol phosphate + H2O <=> L-Histidinol + Orthophosphate (R03013, EC 3.1.3.15). Catalysed by imidazoleglycerol-phosphate dehydratase / histidinol-phosphatase: BJK05_03715; histidinol-phosphatase: BJK05_05700.
(9) L-Histidinol => L-Histidinal. L-Histidinol + NAD+ <=> L-Histidinal + NADH + H+ (R03012, EC 1.1.1.23). Catalysed by histidinol dehydrogenase: BJK05_03725.
(10) L-Histidinal => L-Histidine. L-Histidinal + H2O + NAD+ <=> L-Histidine + NADH + H+ (R01163, EC 1.1.1.23). Catalysed by histidinol dehydrogenase: BJK05_03725.

Shikimate pathway, phosphoenolpyruvate + erythrose-4P => chorismate (module M00022, complete in this genome):
(1) Phosphoenolpyruvate + D-Erythrose 4-phosphate => 2-Dehydro-3-deoxy-D-arabino-heptonate 7-phosphate. Phosphoenolpyruvate + D-Erythrose 4-phosphate + H2O <=> 2-Dehydro-3-deoxy-D-arabino-heptonate 7-phosphate + Orthophosphate (R01826, EC 2.5.1.54). Catalysed by 3-deoxy-7-phosphoheptulonate synthase: BJK05_01505, BJK05_07605, BJK05_10990.
(2) 2-Dehydro-3-deoxy-D-arabino-heptonate 7-phosphate => 3-Dehydroquinate. 2-Dehydro-3-deoxy-D-arabino-heptonate 7-phosphate <=> 3-Dehydroquinate + Orthophosphate (R03083, EC 4.2.3.4). Catalysed by 3-dehydroquinate synthase: BJK05_14430.
(3) 3-Dehydroquinate => 3-Dehydroshikimate. 3-Dehydroquinate <=> 3-Dehydroshikimate + H2O (R03084, EC 4.2.1.10). Catalysed by 3-dehydroquinate dehydratase II: BJK05_17930.
(4) 3-Dehydroshikimate => Shikimate. Shikimate + NADP+ <=> 3-Dehydroshikimate + NADPH + H+ (R02413, EC 1.1.1.25). Catalysed by shikimate dehydrogenase: BJK05_13925.
(5) Shikimate => Shikimate 3-phosphate. ATP + Shikimate <=> ADP + Shikimate 3-phosphate (R02412, EC 2.7.1.71). Catalysed by shikimate kinase: BJK05_00220, BJK05_14435.
(6) Shikimate 3-phosphate => 5-O-(1-Carboxyvinyl)-3-phosphoshikimate. Phosphoenolpyruvate + Shikimate 3-phosphate <=> Orthophosphate + 5-O-(1-Carboxyvinyl)-3-phosphoshikimate (R03460, EC 2.5.1.19). Catalysed by 3-phosphoshikimate 1-carboxyvinyltransferase: BJK05_03675.
(7) 5-O-(1-Carboxyvinyl)-3-phosphoshikimate => Chorismate. 5-O-(1-Carboxyvinyl)-3-phosphoshikimate <=> Chorismate + Orthophosphate (R01714, EC 4.2.3.5). Catalysed by chorismate synthase: BJK05_09285.

Tryptophan biosynthesis, chorismate => tryptophan (module M00023, complete in this genome):
(1) Chorismate => Anthranilate. Chorismate + Ammonia <=> Anthranilate + Pyruvate + H2O (R00985, EC 4.1.3.27). Catalysed by anthranilate synthase component I: BJK05_05055; anthranilate synthase component II: BJK05_05050. Alternatively: Chorismate + L-Glutamine <=> Anthranilate + Pyruvate + L-Glutamate (R00986, EC 4.1.3.27). Catalysed by anthranilate synthase component I: BJK05_05055; anthranilate synthase component II: BJK05_05050.
(2) Anthranilate => N-(5-Phospho-D-ribosyl)anthranilate. N-(5-Phospho-D-ribosyl)anthranilate + Diphosphate <=> Anthranilate + 5-Phospho-alpha-D-ribose 1-diphosphate (R01073, EC 2.4.2.18). Catalysed by anthranilate phosphoribosyltransferase: BJK05_05045.
(3) N-(5-Phospho-D-ribosyl)anthranilate <=> 1-(2-Carboxyphenylamino)-1-deoxy-D-ribulose 5-phosphate (R03509, EC 5.3.1.24). Catalysed by indole-3-glycerol phosphate synthase / phosphoribosylanthranilate isomerase: BJK05_05040.
(4) 1-(2-Carboxyphenylamino)-1-deoxy-D-ribulose 5-phosphate => Indoleglycerol phosphate. 1-(2-Carboxyphenylamino)-1-deoxy-D-ribulose 5-phosphate <=> Indoleglycerol phosphate + CO2 + H2O (R03508, EC 4.1.1.48). Catalysed by indole-3-glycerol phosphate synthase / phosphoribosylanthranilate isomerase: BJK05_05040.
(5) Indoleglycerol phosphate => L-Tryptophan. L-Serine + Indoleglycerol phosphate <=> L-Tryptophan + D-Glyceraldehyde 3-phosphate + H2O (R02722, EC 4.2.1.20). Catalysed by tryptophan synthase alpha chain: BJK05_05030; tryptophan synthase beta chain: BJK05_05035.

Glycolysis, core module involving three-carbon compounds (module M00002, complete in this genome):
(1) Glycerone phosphate <=> D-Glyceraldehyde 3-phosphate. D-Glyceraldehyde 3-phosphate <=> Glycerone phosphate (R01015, EC 5.3.1.1). Catalysed by triosephosphate isomerase (TIM): BJK05_15410.
(2) D-Glyceraldehyde 3-phosphate <=> 3-Phospho-D-glyceroyl phosphate. D-Glyceraldehyde 3-phosphate + Orthophosphate + NAD+ <=> 3-Phospho-D-glyceroyl phosphate + NADH + H+ (R01061, EC 1.2.1.12). Catalysed by glyceraldehyde 3-phosphate dehydrogenase (phosphorylating): BJK05_04840.
(3) 3-Phospho-D-glyceroyl phosphate <=> 3-Phospho-D-glycerate. ATP + 3-Phospho-D-glycerate <=> ADP + 3-Phospho-D-glyceroyl phosphate (R01512, EC 2.7.2.3). Catalysed by phosphoglycerate kinase: BJK05_13485.
(4) 3-Phospho-D-glycerate <=> 2-Phospho-D-glycerate. 2-Phospho-D-glycerate <=> 3-Phospho-D-glycerate (R01518, EC 5.4.2.11). Catalysed by 2,3-bisphosphoglycerate-dependent phosphoglycerate mutase: gpmA (BJK05_01510); 2,3-bisphosphoglycerate-dependent phosphoglycerate mutase: BJK05_13410.
(5) 2-Phospho-D-glycerate <=> Phosphoenolpyruvate. 2-Phospho-D-glycerate <=> Phosphoenolpyruvate + H2O (R00658, EC 4.2.1.11). Catalysed by enolase 1/2/3: BJK05_11935.
(6) Phosphoenolpyruvate => Pyruvate. ATP + Pyruvate <=> ADP + Phosphoenolpyruvate (R00200, EC 2.7.1.40). Catalysed by pyruvate kinase: BJK05_04200, BJK05_07520.

Ornithine biosynthesis, glutamate => ornithine (module M00028, complete in this genome):
(1) L-Glutamate => N-Acetyl-L-glutamate. Acetyl-CoA + L-Glutamate <=> CoA + N-Acetyl-L-glutamate (R00259, EC 2.3.1.1). Catalysed by amino-acid N-acetyltransferase: BJK05_21630.
(2) N-Acetyl-L-glutamate => N-Acetyl-L-glutamate 5-phosphate. ATP + N-Acetyl-L-glutamate <=> ADP + N-Acetyl-L-glutamate 5-phosphate (R02649, EC 2.7.2.8). Catalysed by acetylglutamate kinase: BJK05_17490.
(3) N-Acetyl-L-glutamate 5-phosphate => N-Acetyl-L-glutamate 5-semialdehyde. N-Acetyl-L-glutamate 5-semialdehyde + Orthophosphate + NADP+ <=> N-Acetyl-L-glutamate 5-phosphate + NADPH + H+ (R03443, EC 1.2.1.38). Catalysed by N-acetyl-gamma-glutamyl-phosphate reductase: BJK05_17485.
(4) N-Acetyl-L-glutamate 5-semialdehyde => N-Acetylornithine. N-Acetylornithine + 2-Oxoglutarate <=> N-Acetyl-L-glutamate 5-semialdehyde + L-Glutamate (R02283, EC 2.6.1.11). Catalysed by acetylornithine/N-succinyldiaminopimelate aminotransferase: BJK05_14270.
(5) N-Acetylornithine => L-Ornithine. N-Acetylornithine + H2O <=> Acetate + L-Ornithine (R00669, EC 3.5.1.16). Catalysed by acetylornithine deacetylase: BJK05_17480.

Pentose phosphate pathway, non-oxidative phase, fructose-6P => ribose-5P (module M00007, complete in this genome):
(1) D-Fructose 6-phosphate + D-Glyceraldehyde 3-phosphate <=> D-Erythrose 4-phosphate + D-Xylulose 5-phosphate (R01067, EC 2.2.1.1). Catalysed by transketolase: BJK05_06685, BJK05_06690, BJK05_13495.
(2) D-Erythrose 4-phosphate + D-Fructose 6-phosphate <=> Sedoheptulose 7-phosphate + D-Glyceraldehyde 3-phosphate. Sedoheptulose 7-phosphate + D-Glyceraldehyde 3-phosphate <=> D-Erythrose 4-phosphate + D-Fructose 6-phosphate (R08575, EC 2.2.1.2). Catalysed by transaldolase: BJK05_13365.
(3) Sedoheptulose 7-phosphate + D-Glyceraldehyde 3-phosphate <=> D-Ribose 5-phosphate + D-Xylulose 5-phosphate (R01641, EC 2.2.1.1). Catalysed by transketolase: BJK05_06685, BJK05_06690, BJK05_13495.
(4) D-Xylulose 5-phosphate <=> D-Ribulose 5-phosphate. D-Ribulose 5-phosphate <=> D-Xylulose 5-phosphate (R01529, EC 5.1.3.1). Catalysed by ribulose-phosphate 3-epimerase: BJK05_14415.
(5) D-Ribulose 5-phosphate <=> D-Ribose 5-phosphate. D-Ribose 5-phosphate <=> D-Ribulose 5-phosphate (R01056, EC 5.3.1.6). Catalysed by ribose 5-phosphate isomerase A: BJK05_13455.

Serine biosynthesis, glycerate-3P => serine (module M00020, complete in this genome):
(1) 3-Phospho-D-glycerate <=> 3-Phosphonooxypyruvate. 3-Phospho-D-glycerate + NAD+ <=> 3-Phosphonooxypyruvate + NADH + H+ (R01513, EC 1.1.1.95). Catalysed by D-3-phosphoglycerate dehydrogenase / 2-oxoglutarate reductase: BJK05_08840, BJK05_13450.
(2) 3-Phosphonooxypyruvate <=> O-Phospho-L-serine. O-Phospho-L-serine + 2-Oxoglutarate <=> 3-Phosphonooxypyruvate + L-Glutamate (R04173, EC 2.6.1.52). Catalysed by phosphoserine aminotransferase: BJK05_03670.
(3) O-Phospho-L-serine => L-Serine. O-Phospho-L-serine + H2O <=> L-Serine + Orthophosphate (R00582, EC 3.1.3.3). Catalysed by phosphoserine phosphatase: BJK05_19315.

Phenylalanine biosynthesis, chorismate => phenylpyruvate => phenylalanine (module M00024, complete in this genome):
(1) Chorismate <=> Prephenate (R01715, EC 5.4.99.5). Catalysed by chorismate mutase: BJK05_01825; chorismate mutase / prephenate dehydratase: BJK05_10980; chorismate mutase / prephenate dehydrogenase: tyrA (BJK05_10985).
(2) Prephenate => Phenylpyruvate. Prephenate <=> Phenylpyruvate + H2O + CO2 (R01373, EC 4.2.1.51). Catalysed by chorismate mutase / prephenate dehydratase: BJK05_10980.
(3) Phenylpyruvate => L-Phenylalanine. L-Phenylalanine + 2-Oxoglutarate <=> Phenylpyruvate + L-Glutamate (R00694, EC 2.6.1.1, 2.6.1.57, 2.6.1.9). Catalysed by aspartate aminotransferase: BJK05_03945; histidinol-phosphate aminotransferase: BJK05_03720, BJK05_05270; aromatic-amino-acid transaminase: BJK05_12450.

Tyrosine biosynthesis, chorismate => HPP => tyrosine (module M00025, complete in this genome):
(1) Chorismate => Prephenate. Reaction R01715 (BJK05_01825, BJK05_10980, tyrA), as in step 1 of module M00024.
(2) Prephenate => 3-(4-Hydroxyphenyl)pyruvate. Prephenate + NAD+ <=> 3-(4-Hydroxyphenyl)pyruvate + CO2 + NADH + H+ (R01728, EC 1.3.1.12). Catalysed by chorismate mutase / prephenate dehydrogenase: tyrA.
(3) 3-(4-Hydroxyphenyl)pyruvate => L-Tyrosine. L-Tyrosine + 2-Oxoglutarate <=> 3-(4-Hydroxyphenyl)pyruvate + L-Glutamate (R00734, EC 2.6.1.1, 2.6.1.57, 2.6.1.9). Catalysed by aspartate aminotransferase: BJK05_03945; histidinol-phosphate aminotransferase: BJK05_03720, BJK05_05270; aromatic-amino-acid transaminase: BJK05_12450.

Citrate cycle, first carbon oxidation, oxaloacetate => 2-oxoglutarate (module M00010, complete in this genome):
(1) Oxaloacetate + Acetyl-CoA => Citrate. Citrate + CoA <=> Acetyl-CoA + H2O + Oxaloacetate (R00351, EC 2.3.3.1). Catalysed by citrate synthase: BJK05_01365, BJK05_14565.
(2) Citrate => Isocitrate. Citrate <=> cis-Aconitate + H2O (R01325, EC 4.2.1.3). Catalysed by aconitate hydratase: BJK05_06735; aconitate hydratase 2 / 2-methylisocitrate dehydratase: BJK05_12785. Then: Isocitrate <=> cis-Aconitate + H2O (R01900, EC 4.2.1.3). Catalysed by aconitate hydratase: BJK05_06735; aconitate hydratase 2 / 2-methylisocitrate dehydratase: BJK05_12785. Alternatively: Citrate <=> Isocitrate (R01324, EC 4.2.1.3). Catalysed by aconitate hydratase: BJK05_06735; aconitate hydratase 2 / 2-methylisocitrate dehydratase: BJK05_12785.
(3) Isocitrate => 2-Oxoglutarate. Isocitrate + NADP+ <=> Oxalosuccinate + NADPH + H+ (R01899, EC 1.1.1.42). Catalysed by isocitrate dehydrogenase: BJK05_04380. Then: Oxalosuccinate <=> 2-Oxoglutarate + CO2 (R00268, EC 1.1.1.42). Catalysed by isocitrate dehydrogenase: BJK05_04380. Alternatively: Isocitrate + NADP+ <=> 2-Oxoglutarate + CO2 + NADPH + H+ (R00267, EC 1.1.1.42). Catalysed by isocitrate dehydrogenase: BJK05_04380.

Proline biosynthesis, glutamate => proline (module M00015, complete in this genome):
(1) L-Glutamate => L-Glutamyl 5-phosphate. ATP + L-Glutamate <=> ADP + L-Glutamyl 5-phosphate (R00239, EC 2.7.2.11). Catalysed by glutamate 5-kinase: BJK05_11395.
(2) L-Glutamyl 5-phosphate => L-Glutamate 5-semialdehyde. L-Glutamate 5-semialdehyde + Orthophosphate + NADP+ <=> L-Glutamyl 5-phosphate + NADPH + H+ (R03313, EC 1.2.1.41). Catalysed by glutamate-5-semialdehyde dehydrogenase: BJK05_11390.
(3) L-Glutamate 5-semialdehyde => (S)-1-Pyrroline-5-carboxylate. L-Glutamate 5-semialdehyde <=> (S)-1-Pyrroline-5-carboxylate + H2O (R03314). Non-enzymatic.
(4) (S)-1-Pyrroline-5-carboxylate => L-Proline. L-Proline + NADP+ <=> (S)-1-Pyrroline-5-carboxylate + NADPH + H+ (R01251, EC 1.5.1.2). Catalysed by pyrroline-5-carboxylate reductase: BJK05_12245.

Arginine biosynthesis, ornithine => arginine (module M00844, complete in this genome):
(1) Carbamoyl phosphate + L-Ornithine => L-Citrulline. Carbamoyl phosphate + L-Ornithine <=> Orthophosphate + L-Citrulline (R01398, EC 2.1.3.3). Catalysed by ornithine carbamoyltransferase: BJK05_18690.
(2) L-Citrulline + L-Aspartate => N-(L-Arginino)succinate. ATP + L-Citrulline + L-Aspartate <=> AMP + Diphosphate + N-(L-Arginino)succinate (R01954, EC 6.3.4.5). Catalysed by argininosuccinate synthase: BJK05_17050.
(3) N-(L-Arginino)succinate => L-Arginine + Fumarate. N-(L-Arginino)succinate <=> Fumarate + L-Arginine (R01086, EC 4.3.2.1). Catalysed by argininosuccinate lyase: BJK05_17495.

Cysteine biosynthesis, serine => cysteine (module M00021, complete in this genome):
(1) L-Serine => O-Acetyl-L-serine. L-Serine + Acetyl-CoA <=> O-Acetyl-L-serine + CoA (R00586, EC 2.3.1.30). Catalysed by serine O-acetyltransferase: BJK05_17385.
(2) O-Acetyl-L-serine + Hydrogen sulfide => L-Cysteine. O-Acetyl-L-serine + Hydrogen sulfide <=> L-Cysteine + Acetate (R00897, EC 2.5.1.47). Catalysed by cysteine synthase: BJK05_00505, BJK05_20860.

Isoleucine biosynthesis, pyruvate => 2-oxobutanoate (module M00535, partly present):
(1) Pyruvate => (R)-2-Methylmalate. Reaction R07399.
(2) (R)-2-Methylmalate => 2-Methylmaleate. (R)-2-Methylmalate <=> 2-Methylmaleate + H2O (R03896, EC 4.2.1.35). Catalysed by 3-isopropylmalate/(R)-2-methylmalate dehydratase large subunit: BJK05_13080; 3-isopropylmalate/(R)-2-methylmalate dehydratase small subunit: BJK05_13085.
(3) 2-Methylmaleate => D-erythro-3-Methylmalate. 2-Methylmaleate + H2O <=> D-erythro-3-Methylmalate (R03898, EC 4.2.1.35). Catalysed by 3-isopropylmalate/(R)-2-methylmalate dehydratase large subunit: BJK05_13080; 3-isopropylmalate/(R)-2-methylmalate dehydratase small subunit: BJK05_13085.
(4) D-erythro-3-Methylmalate => 2-Oxobutanoate. 2-Oxobutanoate + CO2 + NADH + H+ <=> D-erythro-3-Methylmalate + NAD+ (R00994, EC 1.1.1.85). Catalysed by 3-isopropylmalate dehydrogenase: BJK05_13075.

Cysteine biosynthesis, methionine => cysteine (module M00609, partly present):
(1) L-Methionine => S-Adenosyl-L-methionine. Orthophosphate + Diphosphate + S-Adenosyl-L-methionine <=> ATP + L-Methionine + H2O (R00177, EC 2.5.1.6). Catalysed by S-adenosylmethionine synthetase: BJK05_13515.
(2) S-Adenosyl-L-methionine => S-Adenosyl-L-homocysteine. Reaction R10404.
(3) S-Adenosyl-L-homocysteine => S-Ribosyl-L-homocysteine. S-Adenosyl-L-homocysteine + H2O <=> S-Ribosyl-L-homocysteine + Adenine (R00194, EC 3.2.2.9). Catalysed by adenosylhomocysteine nucleosidase: BJK05_10710.
(4) S-Ribosyl-L-homocysteine => L-Homocysteine. S-Ribosyl-L-homocysteine <=> (S)-4,5-Dihydroxypentane-2,3-dione + L-Homocysteine (R01291, EC 4.4.1.21). Catalysed by S-ribosylhomocysteine lyase: BJK05_11045.
(5) L-Homocysteine => L-Cystathionine. Reaction R10305.
(6) L-Cystathionine => L-Cysteine. Reaction R01001.

Formaldehyde assimilation, ribulose monophosphate pathway (module M00345, partly present):
(1) D-Ribulose 5-phosphate + Formaldehyde <=> D-arabino-Hex-3-ulose 6-phosphate. Reaction R05338.
(2) D-arabino-Hex-3-ulose 6-phosphate <=> D-Fructose 6-phosphate. Reaction R05339.
(3) D-Fructose 6-phosphate <=> D-Fructose 1,6-bisphosphate. ATP + D-Fructose 6-phosphate <=> ADP + D-Fructose 1,6-bisphosphate (R00756, EC 2.7.1.11). Catalysed by 6-phosphofructokinase 1: BJK05_04795, BJK05_15485.
(4) D-Fructose 1,6-bisphosphate <=> D-Glyceraldehyde 3-phosphate. D-Fructose 1,6-bisphosphate <=> Glycerone phosphate + D-Glyceraldehyde 3-phosphate (R01068, EC 4.1.2.13). Catalysed by fructose-bisphosphate aldolase, class II: BJK05_13480, BJK05_18410, BJK05_18415.

Further reactions:
N-Acetyl-L-citrulline => L-Citrulline. N-Acetyl-L-citrulline + H2O <=> Acetate + L-Citrulline (R09107, EC 3.5.1.16). Catalysed by acetylornithine deacetylase: BJK05_17480.
L-Threonine => 2-Oxobutanoate. L-Threonine <=> 2-Oxobutanoate + Ammonia (R00996, EC 4.3.1.19). Catalysed by threonine dehydratase: BJK05_02470, BJK05_15130.
O-Phospho-L-homoserine => L-Threonine. O-Phospho-L-homoserine + H2O <=> L-Threonine + Orthophosphate (R01466, EC 4.2.3.1). Catalysed by threonine synthase: BJK05_13375.
Prephenate => L-Arogenate. Oxaloacetate + L-Arogenate <=> L-Aspartate + Prephenate (R01731, EC 2.6.1.57). Catalysed by aromatic-amino-acid transaminase: BJK05_12450.
L-Arogenate => L-Phenylalanine. L-Arogenate <=> L-Phenylalanine + H2O + CO2 (R00691, EC 4.2.1.51). Catalysed by chorismate mutase / prephenate dehydratase: BJK05_10980.
L-Serine + L-Homocysteine => L-Cystathionine. L-Serine + L-Homocysteine <=> L-Cystathionine + H2O (R01290, EC 4.2.1.22). Catalysed by cystathionine beta-synthase: BJK05_14525.
D-Ribose 5-phosphate => 5-Phospho-alpha-D-ribose 1-diphosphate. ATP + D-Ribose 5-phosphate <=> AMP + 5-Phospho-alpha-D-ribose 1-diphosphate (R01049, EC 2.7.6.1). Catalysed by ribose-phosphate pyrophosphokinase: BJK05_05560.
L-Aspartate 4-semialdehyde => L-2,4-Diaminobutanoate. L-Glutamate + L-Aspartate 4-semialdehyde <=> 2-Oxoglutarate + L-2,4-Diaminobutanoate (R06977, EC 2.6.1.76). Catalysed by diaminobutyrate-2-oxoglutarate transaminase: BJK05_05310.
3-Methyl-2-oxobutanoic acid => alpha-Isopropylmalate. alpha-Isopropylmalate + CoA <=> Acetyl-CoA + 3-Methyl-2-oxobutanoic acid + H2O (R01213, EC 2.3.3.13). Catalysed by 2-isopropylmalate synthase: BJK05_13070, BJK05_17910.
alpha-Isopropylmalate => (2R,3S)-3-Isopropylmalate. (2R,3S)-3-Isopropylmalate <=> alpha-Isopropylmalate (R10170, EC 4.2.1.33). Catalysed by 3-isopropylmalate/(R)-2-methylmalate dehydratase large subunit: BJK05_13080; 3-isopropylmalate/(R)-2-methylmalate dehydratase small subunit: BJK05_13085.
(2R,3S)-3-Isopropylmalate => 4-Methyl-2-oxopentanoate. (2R,3S)-3-Isopropylmalate + NAD+ <=> 4-Methyl-2-oxopentanoate + CO2 + NADH + H+ (R10052, EC 1.1.1.85). Catalysed by 3-isopropylmalate dehydrogenase: BJK05_13075.
L-Aspartate <=> Oxaloacetate. L-Aspartate + 2-Oxoglutarate <=> Oxaloacetate + L-Glutamate (R00355, EC 2.6.1.1). Catalysed by aspartate aminotransferase: BJK05_03945.
L-Aspartate => L-Asparagine. ATP + L-Aspartate + Ammonia <=> AMP + Diphosphate + L-Asparagine (R00483, EC 6.3.1.1). Catalysed by aspartate--ammonia ligase: BJK05_16515.
L-Aspartate => L-Asparagine. ATP + L-Aspartate + L-Glutamine + H2O <=> AMP + Diphosphate + L-Asparagine + L-Glutamate (R00578, EC 6.3.5.4). Catalysed by asparagine synthase (glutamine-hydrolysing): asnB (BJK05_01205).
L-Glutamate => L-Glutamine. ATP + L-Glutamate + Ammonia <=> ADP + Orthophosphate + L-Glutamine (R00253, EC 6.3.1.2). Catalysed by glutamine synthetase: BJK05_16660.
L-Glutamine => L-Glutamate. 2 L-Glutamate + NADP+ <=> L-Glutamine + 2-Oxoglutarate + NADPH + H+ (R00114, EC 1.4.1.13). Catalysed by glutamate synthase (NADPH) large chain: BJK05_18210; glutamate synthase (NADPH) small chain: BJK05_18205.
Glycine <=> L-Serine. 5,10-Methylenetetrahydrofolate + Glycine + H2O <=> Tetrahydrofolate + L-Serine (R00945, EC 2.1.2.1). Catalysed by glycine hydroxymethyltransferase: BJK05_10380.
L-Serine => Pyruvate. L-Serine <=> Pyruvate + Ammonia (R00220, EC 4.3.1.17, 4.3.1.19). Catalysed by L-serine dehydratase: BJK05_04660, BJK05_09815; threonine dehydratase: BJK05_02470, BJK05_15130.
2-Oxoglutarate <=> L-Glutamate. L-Alanine + 2-Oxoglutarate <=> Pyruvate + L-Glutamate (R00258, EC 2.6.1.2). Catalysed by alanine-synthesizing transaminase: BJK05_09100.
(S)-1-Pyrroline-5-carboxylate => L-Proline. L-Proline + NAD+ <=> (S)-1-Pyrroline-5-carboxylate + NADH + H+ (R01248, EC 1.5.1.2). Catalysed by pyrroline-5-carboxylate reductase: BJK05_12245.
O-Phospho-L-serine => L-Cysteine. O-Phospho-L-serine + Hydrogen sulfide <=> L-Cysteine + Orthophosphate (R07274, EC 2.5.1.47). Catalysed by cysteine synthase: BJK05_00505, BJK05_20860.
O-Acetyl-L-serine => S-Sulfo-L-cysteine. O-Acetyl-L-serine + Thiosulfate <=> S-Sulfo-L-cysteine + Acetate (R03132, EC 2.5.1.144). Catalysed by S-sulfo-L-cysteine synthase (O-acetyl-L-serine-dependent): BJK05_20820.
L-Histidinol => L-Histidine. L-Histidinol + 2 NAD+ + H2O <=> L-Histidine + 2 NADH + 2 H+ (R01158, EC 1.1.1.23). Catalysed by histidinol dehydrogenase: BJK05_03725.
L-Leucine <=> 4-Methyl-2-oxopentanoate. L-Leucine + 2-Oxoglutarate <=> 4-Methyl-2-oxopentanoate + L-Glutamate (R01090, EC 2.6.1.42). Catalysed by branched-chain amino acid aminotransferase: BJK05_08690, BJK05_15140.

Modules complete in this genome:
Valine/isoleucine biosynthesis, pyruvate => valine / 2-oxobutanoate => isoleucine (M00019)
Serine biosynthesis, glycerate-3P => serine (M00020)
Cysteine biosynthesis, serine => cysteine (M00021)
Shikimate pathway, phosphoenolpyruvate + erythrose-4P => chorismate (M00022)
Tryptophan biosynthesis, chorismate => tryptophan (M00023)
Phenylalanine biosynthesis, chorismate => phenylpyruvate => phenylalanine (M00024)
Tyrosine biosynthesis, chorismate => HPP => tyrosine (M00025)
Histidine biosynthesis, PRPP => histidine (M00026)
Ornithine biosynthesis, glutamate => ornithine (M00028)
Citrate cycle, first carbon oxidation, oxaloacetate => 2-oxoglutarate (M00010)
Glycolysis, core module involving three-carbon compounds (M00002)
PRPP biosynthesis, ribose-5P => PRPP (M00005)
Pentose phosphate pathway, non-oxidative phase, fructose-6P => ribose-5P (M00007)
Proline biosynthesis, glutamate => proline (M00015)
Lysine biosynthesis, succinyl-DAP pathway, aspartate => lysine (M00016)
Methionine biosynthesis, aspartate => homoserine => methionine (M00017)
Threonine biosynthesis, aspartate => homoserine => threonine (M00018)
Isoleucine biosynthesis, threonine => 2-oxobutanoate => isoleucine (M00570)
Leucine biosynthesis, 2-oxoisovalerate => 2-oxoisocaproate (M00432)
Arginine biosynthesis, ornithine => arginine (M00844)
